Toluene degradation in Haemophilus influenzae PittGG
Subsystem of 374931.10 (emmamglass/PATHGENN), a genome-scale metabolic model of Haemophilus influenzae PittGG. It holds 3 reactions and 1 gene.
The model file names no subsystems; reactions are grouped by the subsystem or pathway that their identifiers have in BiGG, VMH, KEGG or MetaCyc, so a group may be only a fragment of its pathway.
Identifiers like aql:BXU06_12775 are KEGG genes, often of other species, which seem to stand in for this genome's matching genes.

- NADPH + O2 + Toluol + H+ -> o-Cresol + NADP + H2O in the cytosol. Toluene,NADPH:oxogen oxidoreductase (2-hydroxylating) (EC 1.14.13.7), encoded by aql:BXU06_12775.
- NADPH + O2 + H+ + o-Cresol -> 3-Methylcatechol + H2O + NADP in the cytosol. o-Cresol,NADPH:oxogen oxidoreductase (2-hydroxylating) (EC 1.14.13.7), encoded by aql:BXU06_12775.
- H2O + NADP + p-Hydroxybenzaldehyde -> NADPH + 2 H+ + 4-Hydroxybenzoate in the cytosol. 4-Hydroxybenzaldehyde:NADP+ oxidoreductase (EC 1.2.1.7), no gene assigned.